AGORA2 Staphylococcus aureus M0478: Purine synthesis
Organism: Staphylococcus aureus M0478
11 reactions and 12 genes.

1. adenylsuccinate lyase (ADSL1r), EC 4.3.2.2
   N6-(1,2-Dicarboxyethyl)-AMP <=> AMP + Fumarate  (cytosol)
   Genes: U19_RS13340

2. adenylosuccinate lyase (ADSL2r), EC 4.3.2.2
   (S)-2-[5-Amino-1-(5-phospho-D-ribosyl)imidazole-4-carboxamido]succinate <=> 5-Amino-1-(5-Phospho-D-ribosyl)imidazole-4-carboxamide + Fumarate  (cytosol)
   Genes: U19_RS13340

3. Phosphoribosylaminoimidazolecarboxamide Formyltransferase (AICART), EC 2.1.2.3
   10-Formyltetrahydrofolate + 5-Amino-1-(5-Phospho-D-ribosyl)imidazole-4-carboxamide <=> 5-Formamido-1-(5-phospho-D-ribosyl)imidazole-4-carboxamide + 5,6,7,8-Tetrahydrofolate  (cytosol)
   Genes: 1157033.3.917_12.peg

4. IMP Cyclohydrolase (IMPC), EC 2.1.2.3, 3.5.4.10
   Water + IMP <=> 5-Formamido-1-(5-phospho-D-ribosyl)imidazole-4-carboxamide  (cytosol)
   Genes: 1157033.3.917_12.peg

5. Glutamine Phosphoribosyldiphosphate Amidotransferase (GLUPRT), EC 2.4.2.14
   L-glutamine + Water + 5-Phospho-alpha-D-ribose 1-diphosphate => L-glutamate + Diphosphate + 5-Phospho-beta-D-ribosylamine  (cytosol)
   Genes: 1157033.3.914.peg

6. phosphoribosylglycinamide synthetase (PRAGS), EC 6.3.4.13
   ATP + Glycine + 5-Phospho-beta-D-ribosylamine => ADP + N1-(5-Phospho-D-ribosyl)glycinamide + proton + hydrogenphosphate  (cytosol)
   Genes: 1157033.3.918.peg

7. phosphoribosylglycinamide formyltransferase, irreversible (GARFTi), EC 2.1.2.2
   10-Formyltetrahydrofolate + N1-(5-Phospho-D-ribosyl)glycinamide => N2-Formyl-N1-(5-phospho-D-ribosyl)glycinamide + proton + 5,6,7,8-Tetrahydrofolate  (cytosol)
   Genes: 1157033.3.916_3.peg

8. Phosphoribosylformylglycinamidine Synthase (PRFGS), EC 6.3.5.3
   ATP + N2-Formyl-N1-(5-phospho-D-ribosyl)glycinamide + L-glutamine + Water => ADP + 2-(Formamido)-N1-(5-phospho-D-ribosyl)acetamidine + L-glutamate + proton + hydrogenphosphate  (cytosol)
   Genes: 1157033.3.911_7.peg or 1157033.3.912_6.peg or 1157033.3.913_5.peg

9. phosphoribosylaminoimidazole synthase (PRAIS), EC 6.3.3.1
   ATP + 2-(Formamido)-N1-(5-phospho-D-ribosyl)acetamidine => ADP + 5-amino-1-(5-phospho-D-ribosyl)imidazole + 2 proton + hydrogenphosphate  (cytosol)
   Genes: 1157033.3.915_8.peg

10. Phosphoribosylaminoimidazole carboxylase (AIRC4), EC 4.1.1.21
   5-amino-1-(5-phospho-D-ribosyl)imidazole + ATP + Bicarbonate => 5-amino-1-(5-phospho-D-ribosyl)imidazole-4-carboxylate + ADP + proton + hydrogenphosphate  (cytosol)
   Genes: 1157033.3.908_22.peg or 1157033.3.909_15.peg

11. phosphoribosylaminoimidazolesuccinocarboxamide synthase (PRASCSi), EC 6.3.2.6
   5-amino-1-(5-phospho-D-ribosyl)imidazole-4-carboxylate + L-aspartate + ATP => (S)-2-[5-Amino-1-(5-phospho-D-ribosyl)imidazole-4-carboxamido]succinate + ADP + proton + hydrogenphosphate  (cytosol)
   Genes: 1157033.3.910_10.peg